One subsystem of Model Exported from COBRA Toolbox (emilpaulitz/PCM), a genome-scale metabolic model of an organism or community that the file does not name: 5926 reactions and 125 genes (part 92 of 225).

2847. photosystem II, EC 1.10.3.9
   2 H2O, water [chloroplast] + 4 H+, proton [chloroplast] + 4 Photon [chloroplast] + 2 Plastoquinone-9 [chloroplast] + 0.00847227 prot_G00024 [chloroplast] + 0.00585607 prot_G00137 [chloroplast] + 0.00852701 prot_G00232 [chloroplast] + 0.0043989 prot_G00284 [chloroplast] + 0.00411388 prot_G00503 [chloroplast] + 0.00354605 prot_G00579 [chloroplast] + 0.0105973 prot_G00800 [chloroplast] + 0.00334461 prot_G00816 [chloroplast] + 0.00721216 prot_G01079 [chloroplast] + 0.0266649 prot_G01698 [chloroplast] + 0.0170967 prot_G01717 [chloroplast] + 0.0033811 prot_G01740 [chloroplast] + 0.0118793 prot_G01761 [chloroplast] + 0.0144323 prot_P56761 [chloroplast] + 0.00342562 prot_P56779 [chloroplast] + 0.00150243 prot_P56781 [chloroplast] + 0.0025454 prot_P56782 [chloroplast] + 0.00239724 prot_P56790 [chloroplast] + 0.00163125 prot_P60129 [chloroplast] + 0.00139477 prot_P61839 [chloroplast] + 0.00161446 prot_P62095 [chloroplast] + 0.00152104 prot_P62100 [chloroplast] + 0.00138054 prot_P62109 [chloroplast] + 0.00172321 prot_P62113 [chloroplast] -> O2, oxygen [chloroplast] + 4 H+, proton [thylakoidLumen] + 2 Plastoquinol-9 [chloroplast]
   Genes: ATTanz_1_CG10540 and ATTanz_1_CG11150 and ATTanz_1_CG11160 and ATTanz_1_CG12230 and ATTanz_1_1G15490 and ATTanz_1_1G42390 and ATTanz_1_1G59910 and ATTanz_1_1G70640 and ATTanz_1_2G14190 and ATTanz_1_2G29960 and ATTanz_1_3G30260 and ATTanz_1_3G46540 and ATTanz_1_4G28350 and AtCg00070 and AtCg00080 and AtCg00220 and AtCg00270 and AtCg00300 and AtCg00550 and AtCg00560 and AtCg00570 and AtCg00580 and AtCg00690 and AtCg00700
   KEGG R09503; MetaNetX MNXR112923

2848. photosystem II, EC 1.10.3.9
   2 H2O, water [chloroplast] + 4 H+, proton [chloroplast] + 4 Photon [chloroplast] + 2 Plastoquinone-9 [chloroplast] + 0.00847227 prot_G00024 [chloroplast] + 0.00585607 prot_G00137 [chloroplast] + 0.00852701 prot_G00232 [chloroplast] + 0.0043989 prot_G00284 [chloroplast] + 0.00411388 prot_G00503 [chloroplast] + 0.00354605 prot_G00579 [chloroplast] + 0.0105973 prot_G00800 [chloroplast] + 0.00334461 prot_G00816 [chloroplast] + 0.00721216 prot_G01079 [chloroplast] + 0.0162694 prot_G01576 [chloroplast] + 0.0033811 prot_G01684 [chloroplast] + 0.0266649 prot_G01698 [chloroplast] + 0.0118793 prot_G01761 [chloroplast] + 0.0144323 prot_P56761 [chloroplast] + 0.00342562 prot_P56779 [chloroplast] + 0.00150243 prot_P56781 [chloroplast] + 0.0025454 prot_P56782 [chloroplast] + 0.00239724 prot_P56790 [chloroplast] + 0.00163125 prot_P60129 [chloroplast] + 0.00139477 prot_P61839 [chloroplast] + 0.00161446 prot_P62095 [chloroplast] + 0.00152104 prot_P62100 [chloroplast] + 0.00138054 prot_P62109 [chloroplast] + 0.00172321 prot_P62113 [chloroplast] -> O2, oxygen [chloroplast] + 4 H+, proton [thylakoidLumen] + 2 Plastoquinol-9 [chloroplast]
   Genes: ATTanz_1_CG10540 and ATTanz_1_CG10730 and ATTanz_1_CG11570 and ATTanz_1_CG12230 and ATTanz_1_1G15490 and ATTanz_1_1G42390 and ATTanz_1_1G59910 and ATTanz_1_1G70640 and ATTanz_1_2G14190 and ATTanz_1_2G29960 and ATTanz_1_3G30260 and ATTanz_1_3G46540 and ATTanz_1_4G28350 and AtCg00070 and AtCg00080 and AtCg00220 and AtCg00270 and AtCg00300 and AtCg00550 and AtCg00560 and AtCg00570 and AtCg00580 and AtCg00690 and AtCg00700
   KEGG R09503; MetaNetX MNXR112923

2849. photosystem II, EC 1.10.3.9
   2 H2O, water [chloroplast] + 4 H+, proton [chloroplast] + 4 Photon [chloroplast] + 2 Plastoquinone-9 [chloroplast] + 0.00847227 prot_G00024 [chloroplast] + 0.00585607 prot_G00137 [chloroplast] + 0.00852701 prot_G00232 [chloroplast] + 0.0043989 prot_G00284 [chloroplast] + 0.00411388 prot_G00503 [chloroplast] + 0.00354605 prot_G00579 [chloroplast] + 0.0105973 prot_G00800 [chloroplast] + 0.00334461 prot_G00816 [chloroplast] + 0.00721216 prot_G01079 [chloroplast] + 0.0170967 prot_G01673 [chloroplast] + 0.0033811 prot_G01740 [chloroplast] + 0.0118793 prot_G01761 [chloroplast] + 0.014829 prot_G01779 [chloroplast] + 0.0144323 prot_P56761 [chloroplast] + 0.00342562 prot_P56779 [chloroplast] + 0.00150243 prot_P56781 [chloroplast] + 0.0025454 prot_P56782 [chloroplast] + 0.00239724 prot_P56790 [chloroplast] + 0.00163125 prot_P60129 [chloroplast] + 0.00139477 prot_P61839 [chloroplast] + 0.00161446 prot_P62095 [chloroplast] + 0.00152104 prot_P62100 [chloroplast] + 0.00138054 prot_P62109 [chloroplast] + 0.00172321 prot_P62113 [chloroplast] -> O2, oxygen [chloroplast] + 4 H+, proton [thylakoidLumen] + 2 Plastoquinol-9 [chloroplast]
   Genes: ATTanz_1_CG10430 and ATTanz_1_CG11160 and ATTanz_1_CG11250 and ATTanz_1_CG12230 and ATTanz_1_1G15490 and ATTanz_1_1G42390 and ATTanz_1_1G59910 and ATTanz_1_1G70640 and ATTanz_1_2G14190 and ATTanz_1_2G29960 and ATTanz_1_3G30260 and ATTanz_1_3G46540 and ATTanz_1_4G28350 and AtCg00070 and AtCg00080 and AtCg00220 and AtCg00270 and AtCg00300 and AtCg00550 and AtCg00560 and AtCg00570 and AtCg00580 and AtCg00690 and AtCg00700
   KEGG R09503; MetaNetX MNXR112923

2850. photosystem II, EC 1.10.3.9
   2 H2O, water [chloroplast] + 4 H+, proton [chloroplast] + 4 Photon [chloroplast] + 2 Plastoquinone-9 [chloroplast] + 0.00847227 prot_G00024 [chloroplast] + 0.00585607 prot_G00137 [chloroplast] + 0.00852701 prot_G00232 [chloroplast] + 0.0043989 prot_G00284 [chloroplast] + 0.00411388 prot_G00503 [chloroplast] + 0.00354605 prot_G00579 [chloroplast] + 0.0105973 prot_G00800 [chloroplast] + 0.00334461 prot_G00816 [chloroplast] + 0.00721216 prot_G01079 [chloroplast] + 0.0033811 prot_G01664 [chloroplast] + 0.0170967 prot_G01717 [chloroplast] + 0.0118793 prot_G01761 [chloroplast] + 0.014829 prot_G01779 [chloroplast] + 0.0144323 prot_P56761 [chloroplast] + 0.00342562 prot_P56779 [chloroplast] + 0.00150243 prot_P56781 [chloroplast] + 0.0025454 prot_P56782 [chloroplast] + 0.00239724 prot_P56790 [chloroplast] + 0.00163125 prot_P60129 [chloroplast] + 0.00139477 prot_P61839 [chloroplast] + 0.00161446 prot_P62095 [chloroplast] + 0.00152104 prot_P62100 [chloroplast] + 0.00138054 prot_P62109 [chloroplast] + 0.00172321 prot_P62113 [chloroplast] -> O2, oxygen [chloroplast] + 4 H+, proton [thylakoidLumen] + 2 Plastoquinol-9 [chloroplast]
   Genes: ATTanz_1_CG10430 and ATTanz_1_CG11150 and ATTanz_1_CG11260 and ATTanz_1_CG12230 and ATTanz_1_1G15490 and ATTanz_1_1G42390 and ATTanz_1_1G59910 and ATTanz_1_1G70640 and ATTanz_1_2G14190 and ATTanz_1_2G29960 and ATTanz_1_3G30260 and ATTanz_1_3G46540 and ATTanz_1_4G28350 and AtCg00070 and AtCg00080 and AtCg00220 and AtCg00270 and AtCg00300 and AtCg00550 and AtCg00560 and AtCg00570 and AtCg00580 and AtCg00690 and AtCg00700
   KEGG R09503; MetaNetX MNXR112923

2851. photosystem II, EC 1.10.3.9
   2 H2O, water [chloroplast] + 4 H+, proton [chloroplast] + 4 Photon [chloroplast] + 2 Plastoquinone-9 [chloroplast] + 0.00847227 prot_G00024 [chloroplast] + 0.00585607 prot_G00137 [chloroplast] + 0.00852701 prot_G00232 [chloroplast] + 0.0043989 prot_G00284 [chloroplast] + 0.00411388 prot_G00503 [chloroplast] + 0.00354605 prot_G00579 [chloroplast] + 0.0105973 prot_G00800 [chloroplast] + 0.00334461 prot_G00816 [chloroplast] + 0.00721216 prot_G01079 [chloroplast] + 0.0033811 prot_G01636 [chloroplast] + 0.0170967 prot_G01673 [chloroplast] + 0.0266649 prot_G01698 [chloroplast] + 0.0118793 prot_G01761 [chloroplast] + 0.0144323 prot_P56761 [chloroplast] + 0.00342562 prot_P56779 [chloroplast] + 0.00150243 prot_P56781 [chloroplast] + 0.0025454 prot_P56782 [chloroplast] + 0.00239724 prot_P56790 [chloroplast] + 0.00163125 prot_P60129 [chloroplast] + 0.00139477 prot_P61839 [chloroplast] + 0.00161446 prot_P62095 [chloroplast] + 0.00152104 prot_P62100 [chloroplast] + 0.00138054 prot_P62109 [chloroplast] + 0.00172321 prot_P62113 [chloroplast] -> O2, oxygen [chloroplast] + 4 H+, proton [thylakoidLumen] + 2 Plastoquinol-9 [chloroplast]
   Genes: ATTanz_1_CG10540 and ATTanz_1_CG11040 and ATTanz_1_CG11250 and ATTanz_1_CG12230 and ATTanz_1_1G15490 and ATTanz_1_1G42390 and ATTanz_1_1G59910 and ATTanz_1_1G70640 and ATTanz_1_2G14190 and ATTanz_1_2G29960 and ATTanz_1_3G30260 and ATTanz_1_3G46540 and ATTanz_1_4G28350 and AtCg00070 and AtCg00080 and AtCg00220 and AtCg00270 and AtCg00300 and AtCg00550 and AtCg00560 and AtCg00570 and AtCg00580 and AtCg00690 and AtCg00700
   KEGG R09503; MetaNetX MNXR112923

2852. photosystem II, EC 1.10.3.9
   2 H2O, water [chloroplast] + 4 H+, proton [chloroplast] + 4 Photon [chloroplast] + 2 Plastoquinone-9 [chloroplast] + 0.00847227 prot_G00024 [chloroplast] + 0.00585607 prot_G00137 [chloroplast] + 0.00852701 prot_G00232 [chloroplast] + 0.0043989 prot_G00284 [chloroplast] + 0.00411388 prot_G00503 [chloroplast] + 0.00354605 prot_G00579 [chloroplast] + 0.0105973 prot_G00800 [chloroplast] + 0.00334461 prot_G00816 [chloroplast] + 0.00721216 prot_G01079 [chloroplast] + 0.0170967 prot_G01601 [chloroplast] + 0.0033811 prot_G01664 [chloroplast] + 0.0266649 prot_G01698 [chloroplast] + 0.0118793 prot_G01761 [chloroplast] + 0.0144323 prot_P56761 [chloroplast] + 0.00342562 prot_P56779 [chloroplast] + 0.00150243 prot_P56781 [chloroplast] + 0.0025454 prot_P56782 [chloroplast] + 0.00239724 prot_P56790 [chloroplast] + 0.00163125 prot_P60129 [chloroplast] + 0.00139477 prot_P61839 [chloroplast] + 0.00161446 prot_P62095 [chloroplast] + 0.00152104 prot_P62100 [chloroplast] + 0.00138054 prot_P62109 [chloroplast] + 0.00172321 prot_P62113 [chloroplast] -> O2, oxygen [chloroplast] + 4 H+, proton [thylakoidLumen] + 2 Plastoquinol-9 [chloroplast]
   Genes: ATTanz_1_CG10540 and ATTanz_1_CG11030 and ATTanz_1_CG11260 and ATTanz_1_CG12230 and ATTanz_1_1G15490 and ATTanz_1_1G42390 and ATTanz_1_1G59910 and ATTanz_1_1G70640 and ATTanz_1_2G14190 and ATTanz_1_2G29960 and ATTanz_1_3G30260 and ATTanz_1_3G46540 and ATTanz_1_4G28350 and AtCg00070 and AtCg00080 and AtCg00220 and AtCg00270 and AtCg00300 and AtCg00550 and AtCg00560 and AtCg00570 and AtCg00580 and AtCg00690 and AtCg00700
   KEGG R09503; MetaNetX MNXR112923

2853. photosystem II, EC 1.10.3.9
   2 H2O, water [chloroplast] + 4 H+, proton [chloroplast] + 4 Photon [chloroplast] + 2 Plastoquinone-9 [chloroplast] + 0.00847227 prot_G00024 [chloroplast] + 0.00585607 prot_G00137 [chloroplast] + 0.00852701 prot_G00232 [chloroplast] + 0.0043989 prot_G00284 [chloroplast] + 0.00411388 prot_G00503 [chloroplast] + 0.00354605 prot_G00579 [chloroplast] + 0.0105973 prot_G00800 [chloroplast] + 0.00334461 prot_G00816 [chloroplast] + 0.00721216 prot_G01079 [chloroplast] + 0.0033811 prot_G01568 [chloroplast] + 0.0266649 prot_G01698 [chloroplast] + 0.0118793 prot_G01761 [chloroplast] + 0.0167511 prot_G01767 [chloroplast] + 0.0144323 prot_P56761 [chloroplast] + 0.00342562 prot_P56779 [chloroplast] + 0.00150243 prot_P56781 [chloroplast] + 0.0025454 prot_P56782 [chloroplast] + 0.00239724 prot_P56790 [chloroplast] + 0.00163125 prot_P60129 [chloroplast] + 0.00139477 prot_P61839 [chloroplast] + 0.00161446 prot_P62095 [chloroplast] + 0.00152104 prot_P62100 [chloroplast] + 0.00138054 prot_P62109 [chloroplast] + 0.00172321 prot_P62113 [chloroplast] -> O2, oxygen [chloroplast] + 4 H+, proton [thylakoidLumen] + 2 Plastoquinol-9 [chloroplast]
   Genes: ATTanz_1_CG10540 and ATTanz_1_CG10940 and ATTanz_1_CG11350 and ATTanz_1_CG12230 and ATTanz_1_1G15490 and ATTanz_1_1G42390 and ATTanz_1_1G59910 and ATTanz_1_1G70640 and ATTanz_1_2G14190 and ATTanz_1_2G29960 and ATTanz_1_3G30260 and ATTanz_1_3G46540 and ATTanz_1_4G28350 and AtCg00070 and AtCg00080 and AtCg00220 and AtCg00270 and AtCg00300 and AtCg00550 and AtCg00560 and AtCg00570 and AtCg00580 and AtCg00690 and AtCg00700
   KEGG R09503; MetaNetX MNXR112923

2854. photosystem II, EC 1.10.3.9
   2 H2O, water [chloroplast] + 4 H+, proton [chloroplast] + 4 Photon [chloroplast] + 2 Plastoquinone-9 [chloroplast] + 0.00847227 prot_G00024 [chloroplast] + 0.00585607 prot_G00137 [chloroplast] + 0.00852701 prot_G00232 [chloroplast] + 0.0043989 prot_G00284 [chloroplast] + 0.00411388 prot_G00503 [chloroplast] + 0.00354605 prot_G00579 [chloroplast] + 0.0105973 prot_G00800 [chloroplast] + 0.00334461 prot_G00816 [chloroplast] + 0.00721216 prot_G01079 [chloroplast] + 0.0170967 prot_G01639 [chloroplast] + 0.0266649 prot_G01698 [chloroplast] + 0.0118793 prot_G01761 [chloroplast] + 0.0033811 prot_G01765 [chloroplast] + 0.0144323 prot_P56761 [chloroplast] + 0.00342562 prot_P56779 [chloroplast] + 0.00150243 prot_P56781 [chloroplast] + 0.0025454 prot_P56782 [chloroplast] + 0.00239724 prot_P56790 [chloroplast] + 0.00163125 prot_P60129 [chloroplast] + 0.00139477 prot_P61839 [chloroplast] + 0.00161446 prot_P62095 [chloroplast] + 0.00152104 prot_P62100 [chloroplast] + 0.00138054 prot_P62109 [chloroplast] + 0.00172321 prot_P62113 [chloroplast] -> O2, oxygen [chloroplast] + 4 H+, proton [thylakoidLumen] + 2 Plastoquinol-9 [chloroplast]
   Genes: ATTanz_1_CG10540 and ATTanz_1_CG10930 and ATTanz_1_CG11360 and ATTanz_1_CG12230 and ATTanz_1_1G15490 and ATTanz_1_1G42390 and ATTanz_1_1G59910 and ATTanz_1_1G70640 and ATTanz_1_2G14190 and ATTanz_1_2G29960 and ATTanz_1_3G30260 and ATTanz_1_3G46540 and ATTanz_1_4G28350 and AtCg00070 and AtCg00080 and AtCg00220 and AtCg00270 and AtCg00300 and AtCg00550 and AtCg00560 and AtCg00570 and AtCg00580 and AtCg00690 and AtCg00700
   KEGG R09503; MetaNetX MNXR112923

2855. photosystem II, EC 1.10.3.9
   2 H2O, water [chloroplast] + 4 H+, proton [chloroplast] + 4 Photon [chloroplast] + 2 Plastoquinone-9 [chloroplast] + 0.00847227 prot_G00024 [chloroplast] + 0.00585607 prot_G00137 [chloroplast] + 0.00852701 prot_G00232 [chloroplast] + 0.0043989 prot_G00284 [chloroplast] + 0.00411388 prot_G00503 [chloroplast] + 0.00354605 prot_G00579 [chloroplast] + 0.0105973 prot_G00800 [chloroplast] + 0.00334461 prot_G00816 [chloroplast] + 0.00721216 prot_G01079 [chloroplast] + 0.0033811 prot_G01636 [chloroplast] + 0.0118793 prot_G01761 [chloroplast] + 0.0167511 prot_G01767 [chloroplast] + 0.014829 prot_G01779 [chloroplast] + 0.0144323 prot_P56761 [chloroplast] + 0.00342562 prot_P56779 [chloroplast] + 0.00150243 prot_P56781 [chloroplast] + 0.0025454 prot_P56782 [chloroplast] + 0.00239724 prot_P56790 [chloroplast] + 0.00163125 prot_P60129 [chloroplast] + 0.00139477 prot_P61839 [chloroplast] + 0.00161446 prot_P62095 [chloroplast] + 0.00152104 prot_P62100 [chloroplast] + 0.00138054 prot_P62109 [chloroplast] + 0.00172321 prot_P62113 [chloroplast] -> O2, oxygen [chloroplast] + 4 H+, proton [thylakoidLumen] + 2 Plastoquinol-9 [chloroplast]
   Genes: ATTanz_1_CG10430 and ATTanz_1_CG11040 and ATTanz_1_CG11350 and ATTanz_1_CG12230 and ATTanz_1_1G15490 and ATTanz_1_1G42390 and ATTanz_1_1G59910 and ATTanz_1_1G70640 and ATTanz_1_2G14190 and ATTanz_1_2G29960 and ATTanz_1_3G30260 and ATTanz_1_3G46540 and ATTanz_1_4G28350 and AtCg00070 and AtCg00080 and AtCg00220 and AtCg00270 and AtCg00300 and AtCg00550 and AtCg00560 and AtCg00570 and AtCg00580 and AtCg00690 and AtCg00700
   KEGG R09503; MetaNetX MNXR112923

2856. photosystem II, EC 1.10.3.9
   2 H2O, water [chloroplast] + 4 H+, proton [chloroplast] + 4 Photon [chloroplast] + 2 Plastoquinone-9 [chloroplast] + 0.00847227 prot_G00024 [chloroplast] + 0.00585607 prot_G00137 [chloroplast] + 0.00852701 prot_G00232 [chloroplast] + 0.0043989 prot_G00284 [chloroplast] + 0.00411388 prot_G00503 [chloroplast] + 0.00354605 prot_G00579 [chloroplast] + 0.0105973 prot_G00800 [chloroplast] + 0.00334461 prot_G00816 [chloroplast] + 0.00721216 prot_G01079 [chloroplast] + 0.0170967 prot_G01601 [chloroplast] + 0.0118793 prot_G01761 [chloroplast] + 0.0033811 prot_G01765 [chloroplast] + 0.014829 prot_G01779 [chloroplast] + 0.0144323 prot_P56761 [chloroplast] + 0.00342562 prot_P56779 [chloroplast] + 0.00150243 prot_P56781 [chloroplast] + 0.0025454 prot_P56782 [chloroplast] + 0.00239724 prot_P56790 [chloroplast] + 0.00163125 prot_P60129 [chloroplast] + 0.00139477 prot_P61839 [chloroplast] + 0.00161446 prot_P62095 [chloroplast] + 0.00152104 prot_P62100 [chloroplast] + 0.00138054 prot_P62109 [chloroplast] + 0.00172321 prot_P62113 [chloroplast] -> O2, oxygen [chloroplast] + 4 H+, proton [thylakoidLumen] + 2 Plastoquinol-9 [chloroplast]
   Genes: ATTanz_1_CG10430 and ATTanz_1_CG11030 and ATTanz_1_CG11360 and ATTanz_1_CG12230 and ATTanz_1_1G15490 and ATTanz_1_1G42390 and ATTanz_1_1G59910 and ATTanz_1_1G70640 and ATTanz_1_2G14190 and ATTanz_1_2G29960 and ATTanz_1_3G30260 and ATTanz_1_3G46540 and ATTanz_1_4G28350 and AtCg00070 and AtCg00080 and AtCg00220 and AtCg00270 and AtCg00300 and AtCg00550 and AtCg00560 and AtCg00570 and AtCg00580 and AtCg00690 and AtCg00700
   KEGG R09503; MetaNetX MNXR112923

2857. photosystem II, EC 1.10.3.9
   2 H2O, water [chloroplast] + 4 H+, proton [chloroplast] + 4 Photon [chloroplast] + 2 Plastoquinone-9 [chloroplast] + 0.00847227 prot_G00024 [chloroplast] + 0.00585607 prot_G00137 [chloroplast] + 0.00852701 prot_G00232 [chloroplast] + 0.0043989 prot_G00284 [chloroplast] + 0.00411388 prot_G00503 [chloroplast] + 0.00354605 prot_G00579 [chloroplast] + 0.00334461 prot_G00816 [chloroplast] + 0.00721216 prot_G01079 [chloroplast] + 0.0106338 prot_G01365 [chloroplast] + 0.0118793 prot_G01589 [chloroplast] + 0.0033811 prot_G01722 [chloroplast] + 0.0170967 prot_G01731 [chloroplast] + 0.014829 prot_G01779 [chloroplast] + 0.0144323 prot_P56761 [chloroplast] + 0.00342562 prot_P56779 [chloroplast] + 0.00150243 prot_P56781 [chloroplast] + 0.0025454 prot_P56782 [chloroplast] + 0.00239724 prot_P56790 [chloroplast] + 0.00163125 prot_P60129 [chloroplast] + 0.00139477 prot_P61839 [chloroplast] + 0.00161446 prot_P62095 [chloroplast] + 0.00152104 prot_P62100 [chloroplast] + 0.00138054 prot_P62109 [chloroplast] + 0.00172321 prot_P62113 [chloroplast] -> O2, oxygen [chloroplast] + 4 H+, proton [thylakoidLumen] + 2 Plastoquinol-9 [chloroplast]
   Genes: ATTanz_1_CG10300 and ATTanz_1_CG10430 and ATTanz_1_CG11450 and ATTanz_1_CG11460 and ATTanz_1_1G15490 and ATTanz_1_1G42390 and ATTanz_1_1G59910 and ATTanz_1_1G70640 and ATTanz_1_2G14190 and ATTanz_1_2G29960 and ATTanz_1_3G30260 and ATTanz_1_4G28350 and ATTanz_1_5G66040 and AtCg00070 and AtCg00080 and AtCg00220 and AtCg00270 and AtCg00300 and AtCg00550 and AtCg00560 and AtCg00570 and AtCg00580 and AtCg00690 and AtCg00700
   KEGG R09503; MetaNetX MNXR112923

2858. photosystem II, EC 1.10.3.9
   2 H2O, water [chloroplast] + 4 H+, proton [chloroplast] + 4 Photon [chloroplast] + 2 Plastoquinone-9 [chloroplast] + 0.00847227 prot_G00024 [chloroplast] + 0.00585607 prot_G00137 [chloroplast] + 0.00852701 prot_G00232 [chloroplast] + 0.0043989 prot_G00284 [chloroplast] + 0.00411388 prot_G00503 [chloroplast] + 0.00354605 prot_G00579 [chloroplast] + 0.0105973 prot_G00800 [chloroplast] + 0.00334461 prot_G00816 [chloroplast] + 0.00721216 prot_G01079 [chloroplast] + 0.0033811 prot_G01568 [chloroplast] + 0.0170967 prot_G01731 [chloroplast] + 0.0118793 prot_G01761 [chloroplast] + 0.014829 prot_G01779 [chloroplast] + 0.0144323 prot_P56761 [chloroplast] + 0.00342562 prot_P56779 [chloroplast] + 0.00150243 prot_P56781 [chloroplast] + 0.0025454 prot_P56782 [chloroplast] + 0.00239724 prot_P56790 [chloroplast] + 0.00163125 prot_P60129 [chloroplast] + 0.00139477 prot_P61839 [chloroplast] + 0.00161446 prot_P62095 [chloroplast] + 0.00152104 prot_P62100 [chloroplast] + 0.00138054 prot_P62109 [chloroplast] + 0.00172321 prot_P62113 [chloroplast] -> O2, oxygen [chloroplast] + 4 H+, proton [thylakoidLumen] + 2 Plastoquinol-9 [chloroplast]
   Genes: ATTanz_1_CG10430 and ATTanz_1_CG10940 and ATTanz_1_CG11450 and ATTanz_1_CG12230 and ATTanz_1_1G15490 and ATTanz_1_1G42390 and ATTanz_1_1G59910 and ATTanz_1_1G70640 and ATTanz_1_2G14190 and ATTanz_1_2G29960 and ATTanz_1_3G30260 and ATTanz_1_3G46540 and ATTanz_1_4G28350 and AtCg00070 and AtCg00080 and AtCg00220 and AtCg00270 and AtCg00300 and AtCg00550 and AtCg00560 and AtCg00570 and AtCg00580 and AtCg00690 and AtCg00700
   KEGG R09503; MetaNetX MNXR112923

2859. photosystem II, EC 1.10.3.9
   2 H2O, water [chloroplast] + 4 H+, proton [chloroplast] + 4 Photon [chloroplast] + 2 Plastoquinone-9 [chloroplast] + 0.00847227 prot_G00024 [chloroplast] + 0.00585607 prot_G00137 [chloroplast] + 0.00852701 prot_G00232 [chloroplast] + 0.0043989 prot_G00284 [chloroplast] + 0.00411388 prot_G00503 [chloroplast] + 0.00354605 prot_G00579 [chloroplast] + 0.0105973 prot_G00800 [chloroplast] + 0.00334461 prot_G00816 [chloroplast] + 0.00721216 prot_G01079 [chloroplast] + 0.0170967 prot_G01639 [chloroplast] + 0.0033811 prot_G01722 [chloroplast] + 0.0118793 prot_G01761 [chloroplast] + 0.014829 prot_G01779 [chloroplast] + 0.0144323 prot_P56761 [chloroplast] + 0.00342562 prot_P56779 [chloroplast] + 0.00150243 prot_P56781 [chloroplast] + 0.0025454 prot_P56782 [chloroplast] + 0.00239724 prot_P56790 [chloroplast] + 0.00163125 prot_P60129 [chloroplast] + 0.00139477 prot_P61839 [chloroplast] + 0.00161446 prot_P62095 [chloroplast] + 0.00152104 prot_P62100 [chloroplast] + 0.00138054 prot_P62109 [chloroplast] + 0.00172321 prot_P62113 [chloroplast] -> O2, oxygen [chloroplast] + 4 H+, proton [thylakoidLumen] + 2 Plastoquinol-9 [chloroplast]
   Genes: ATTanz_1_CG10430 and ATTanz_1_CG10930 and ATTanz_1_CG11460 and ATTanz_1_CG12230 and ATTanz_1_1G15490 and ATTanz_1_1G42390 and ATTanz_1_1G59910 and ATTanz_1_1G70640 and ATTanz_1_2G14190 and ATTanz_1_2G29960 and ATTanz_1_3G30260 and ATTanz_1_3G46540 and ATTanz_1_4G28350 and AtCg00070 and AtCg00080 and AtCg00220 and AtCg00270 and AtCg00300 and AtCg00550 and AtCg00560 and AtCg00570 and AtCg00580 and AtCg00690 and AtCg00700
   KEGG R09503; MetaNetX MNXR112923

2860. photosystem II, EC 1.10.3.9
   2 H2O, water [chloroplast] + 4 H+, proton [chloroplast] + 4 Photon [chloroplast] + 2 Plastoquinone-9 [chloroplast] + 0.00847227 prot_G00024 [chloroplast] + 0.00585607 prot_G00137 [chloroplast] + 0.00852701 prot_G00232 [chloroplast] + 0.0043989 prot_G00284 [chloroplast] + 0.00411388 prot_G00503 [chloroplast] + 0.00354605 prot_G00579 [chloroplast] + 0.0105973 prot_G00800 [chloroplast] + 0.00334461 prot_G00816 [chloroplast] + 0.00721216 prot_G01079 [chloroplast] + 0.0266649 prot_G01619 [chloroplast] + 0.0170967 prot_G01717 [chloroplast] + 0.0033811 prot_G01740 [chloroplast] + 0.0118793 prot_G01761 [chloroplast] + 0.0144323 prot_P56761 [chloroplast] + 0.00342562 prot_P56779 [chloroplast] + 0.00150243 prot_P56781 [chloroplast] + 0.0025454 prot_P56782 [chloroplast] + 0.00239724 prot_P56790 [chloroplast] + 0.00163125 prot_P60129 [chloroplast] + 0.00139477 prot_P61839 [chloroplast] + 0.00161446 prot_P62095 [chloroplast] + 0.00152104 prot_P62100 [chloroplast] + 0.00138054 prot_P62109 [chloroplast] + 0.00172321 prot_P62113 [chloroplast] -> O2, oxygen [chloroplast] + 4 H+, proton [thylakoidLumen] + 2 Plastoquinol-9 [chloroplast]
   Genes: ATTanz_1_CG10500 and ATTanz_1_CG11150 and ATTanz_1_CG11160 and ATTanz_1_CG12230 and ATTanz_1_1G15490 and ATTanz_1_1G42390 and ATTanz_1_1G59910 and ATTanz_1_1G70640 and ATTanz_1_2G14190 and ATTanz_1_2G29960 and ATTanz_1_3G30260 and ATTanz_1_3G46540 and ATTanz_1_4G28350 and AtCg00070 and AtCg00080 and AtCg00220 and AtCg00270 and AtCg00300 and AtCg00550 and AtCg00560 and AtCg00570 and AtCg00580 and AtCg00690 and AtCg00700
   KEGG R09503; MetaNetX MNXR112923

2861. photosystem II, EC 1.10.3.9
   2 H2O, water [chloroplast] + 4 H+, proton [chloroplast] + 4 Photon [chloroplast] + 2 Plastoquinone-9 [chloroplast] + 0.00847227 prot_G00024 [chloroplast] + 0.00585607 prot_G00137 [chloroplast] + 0.00852701 prot_G00232 [chloroplast] + 0.0043989 prot_G00284 [chloroplast] + 0.00411388 prot_G00503 [chloroplast] + 0.00354605 prot_G00579 [chloroplast] + 0.0105973 prot_G00800 [chloroplast] + 0.00334461 prot_G00816 [chloroplast] + 0.00721216 prot_G01079 [chloroplast] + 0.0162694 prot_G01576 [chloroplast] + 0.0266649 prot_G01619 [chloroplast] + 0.0033811 prot_G01684 [chloroplast] + 0.0118793 prot_G01761 [chloroplast] + 0.0144323 prot_P56761 [chloroplast] + 0.00342562 prot_P56779 [chloroplast] + 0.00150243 prot_P56781 [chloroplast] + 0.0025454 prot_P56782 [chloroplast] + 0.00239724 prot_P56790 [chloroplast] + 0.00163125 prot_P60129 [chloroplast] + 0.00139477 prot_P61839 [chloroplast] + 0.00161446 prot_P62095 [chloroplast] + 0.00152104 prot_P62100 [chloroplast] + 0.00138054 prot_P62109 [chloroplast] + 0.00172321 prot_P62113 [chloroplast] -> O2, oxygen [chloroplast] + 4 H+, proton [thylakoidLumen] + 2 Plastoquinol-9 [chloroplast]
   Genes: ATTanz_1_CG10500 and ATTanz_1_CG10730 and ATTanz_1_CG11570 and ATTanz_1_CG12230 and ATTanz_1_1G15490 and ATTanz_1_1G42390 and ATTanz_1_1G59910 and ATTanz_1_1G70640 and ATTanz_1_2G14190 and ATTanz_1_2G29960 and ATTanz_1_3G30260 and ATTanz_1_3G46540 and ATTanz_1_4G28350 and AtCg00070 and AtCg00080 and AtCg00220 and AtCg00270 and AtCg00300 and AtCg00550 and AtCg00560 and AtCg00570 and AtCg00580 and AtCg00690 and AtCg00700
   KEGG R09503; MetaNetX MNXR112923

2862. photosystem II, EC 1.10.3.9
   2 H2O, water [chloroplast] + 4 H+, proton [chloroplast] + 4 Photon [chloroplast] + 2 Plastoquinone-9 [chloroplast] + 0.00847227 prot_G00024 [chloroplast] + 0.00585607 prot_G00137 [chloroplast] + 0.00852701 prot_G00232 [chloroplast] + 0.0043989 prot_G00284 [chloroplast] + 0.00411388 prot_G00503 [chloroplast] + 0.00354605 prot_G00579 [chloroplast] + 0.0105973 prot_G00800 [chloroplast] + 0.00334461 prot_G00816 [chloroplast] + 0.00721216 prot_G01079 [chloroplast] + 0.0266649 prot_G01619 [chloroplast] + 0.0033811 prot_G01636 [chloroplast] + 0.0170967 prot_G01673 [chloroplast] + 0.0118793 prot_G01761 [chloroplast] + 0.0144323 prot_P56761 [chloroplast] + 0.00342562 prot_P56779 [chloroplast] + 0.00150243 prot_P56781 [chloroplast] + 0.0025454 prot_P56782 [chloroplast] + 0.00239724 prot_P56790 [chloroplast] + 0.00163125 prot_P60129 [chloroplast] + 0.00139477 prot_P61839 [chloroplast] + 0.00161446 prot_P62095 [chloroplast] + 0.00152104 prot_P62100 [chloroplast] + 0.00138054 prot_P62109 [chloroplast] + 0.00172321 prot_P62113 [chloroplast] -> O2, oxygen [chloroplast] + 4 H+, proton [thylakoidLumen] + 2 Plastoquinol-9 [chloroplast]
   Genes: ATTanz_1_CG10500 and ATTanz_1_CG11040 and ATTanz_1_CG11250 and ATTanz_1_CG12230 and ATTanz_1_1G15490 and ATTanz_1_1G42390 and ATTanz_1_1G59910 and ATTanz_1_1G70640 and ATTanz_1_2G14190 and ATTanz_1_2G29960 and ATTanz_1_3G30260 and ATTanz_1_3G46540 and ATTanz_1_4G28350 and AtCg00070 and AtCg00080 and AtCg00220 and AtCg00270 and AtCg00300 and AtCg00550 and AtCg00560 and AtCg00570 and AtCg00580 and AtCg00690 and AtCg00700
   KEGG R09503; MetaNetX MNXR112923

2863. photosystem II, EC 1.10.3.9
   2 H2O, water [chloroplast] + 4 H+, proton [chloroplast] + 4 Photon [chloroplast] + 2 Plastoquinone-9 [chloroplast] + 0.00847227 prot_G00024 [chloroplast] + 0.00585607 prot_G00137 [chloroplast] + 0.00852701 prot_G00232 [chloroplast] + 0.0043989 prot_G00284 [chloroplast] + 0.00411388 prot_G00503 [chloroplast] + 0.00354605 prot_G00579 [chloroplast] + 0.0105973 prot_G00800 [chloroplast] + 0.00334461 prot_G00816 [chloroplast] + 0.00721216 prot_G01079 [chloroplast] + 0.0170967 prot_G01601 [chloroplast] + 0.0266649 prot_G01619 [chloroplast] + 0.0033811 prot_G01664 [chloroplast] + 0.0118793 prot_G01761 [chloroplast] + 0.0144323 prot_P56761 [chloroplast] + 0.00342562 prot_P56779 [chloroplast] + 0.00150243 prot_P56781 [chloroplast] + 0.0025454 prot_P56782 [chloroplast] + 0.00239724 prot_P56790 [chloroplast] + 0.00163125 prot_P60129 [chloroplast] + 0.00139477 prot_P61839 [chloroplast] + 0.00161446 prot_P62095 [chloroplast] + 0.00152104 prot_P62100 [chloroplast] + 0.00138054 prot_P62109 [chloroplast] + 0.00172321 prot_P62113 [chloroplast] -> O2, oxygen [chloroplast] + 4 H+, proton [thylakoidLumen] + 2 Plastoquinol-9 [chloroplast]
   Genes: ATTanz_1_CG10500 and ATTanz_1_CG11030 and ATTanz_1_CG11260 and ATTanz_1_CG12230 and ATTanz_1_1G15490 and ATTanz_1_1G42390 and ATTanz_1_1G59910 and ATTanz_1_1G70640 and ATTanz_1_2G14190 and ATTanz_1_2G29960 and ATTanz_1_3G30260 and ATTanz_1_3G46540 and ATTanz_1_4G28350 and AtCg00070 and AtCg00080 and AtCg00220 and AtCg00270 and AtCg00300 and AtCg00550 and AtCg00560 and AtCg00570 and AtCg00580 and AtCg00690 and AtCg00700
   KEGG R09503; MetaNetX MNXR112923

2864. photosystem II, EC 1.10.3.9
   2 H2O, water [chloroplast] + 4 H+, proton [chloroplast] + 4 Photon [chloroplast] + 2 Plastoquinone-9 [chloroplast] + 0.00847227 prot_G00024 [chloroplast] + 0.00585607 prot_G00137 [chloroplast] + 0.00852701 prot_G00232 [chloroplast] + 0.0043989 prot_G00284 [chloroplast] + 0.00411388 prot_G00503 [chloroplast] + 0.00354605 prot_G00579 [chloroplast] + 0.0105973 prot_G00800 [chloroplast] + 0.00334461 prot_G00816 [chloroplast] + 0.00721216 prot_G01079 [chloroplast] + 0.0033811 prot_G01568 [chloroplast] + 0.0266649 prot_G01619 [chloroplast] + 0.0118793 prot_G01761 [chloroplast] + 0.0167511 prot_G01767 [chloroplast] + 0.0144323 prot_P56761 [chloroplast] + 0.00342562 prot_P56779 [chloroplast] + 0.00150243 prot_P56781 [chloroplast] + 0.0025454 prot_P56782 [chloroplast] + 0.00239724 prot_P56790 [chloroplast] + 0.00163125 prot_P60129 [chloroplast] + 0.00139477 prot_P61839 [chloroplast] + 0.00161446 prot_P62095 [chloroplast] + 0.00152104 prot_P62100 [chloroplast] + 0.00138054 prot_P62109 [chloroplast] + 0.00172321 prot_P62113 [chloroplast] -> O2, oxygen [chloroplast] + 4 H+, proton [thylakoidLumen] + 2 Plastoquinol-9 [chloroplast]
   Genes: ATTanz_1_CG10500 and ATTanz_1_CG10940 and ATTanz_1_CG11350 and ATTanz_1_CG12230 and ATTanz_1_1G15490 and ATTanz_1_1G42390 and ATTanz_1_1G59910 and ATTanz_1_1G70640 and ATTanz_1_2G14190 and ATTanz_1_2G29960 and ATTanz_1_3G30260 and ATTanz_1_3G46540 and ATTanz_1_4G28350 and AtCg00070 and AtCg00080 and AtCg00220 and AtCg00270 and AtCg00300 and AtCg00550 and AtCg00560 and AtCg00570 and AtCg00580 and AtCg00690 and AtCg00700
   KEGG R09503; MetaNetX MNXR112923

2865. photosystem II, EC 1.10.3.9
   2 H2O, water [chloroplast] + 4 H+, proton [chloroplast] + 4 Photon [chloroplast] + 2 Plastoquinone-9 [chloroplast] + 0.00847227 prot_G00024 [chloroplast] + 0.00585607 prot_G00137 [chloroplast] + 0.00852701 prot_G00232 [chloroplast] + 0.0043989 prot_G00284 [chloroplast] + 0.00411388 prot_G00503 [chloroplast] + 0.00354605 prot_G00579 [chloroplast] + 0.0105973 prot_G00800 [chloroplast] + 0.00334461 prot_G00816 [chloroplast] + 0.00721216 prot_G01079 [chloroplast] + 0.0266649 prot_G01619 [chloroplast] + 0.0170967 prot_G01639 [chloroplast] + 0.0118793 prot_G01761 [chloroplast] + 0.0033811 prot_G01765 [chloroplast] + 0.0144323 prot_P56761 [chloroplast] + 0.00342562 prot_P56779 [chloroplast] + 0.00150243 prot_P56781 [chloroplast] + 0.0025454 prot_P56782 [chloroplast] + 0.00239724 prot_P56790 [chloroplast] + 0.00163125 prot_P60129 [chloroplast] + 0.00139477 prot_P61839 [chloroplast] + 0.00161446 prot_P62095 [chloroplast] + 0.00152104 prot_P62100 [chloroplast] + 0.00138054 prot_P62109 [chloroplast] + 0.00172321 prot_P62113 [chloroplast] -> O2, oxygen [chloroplast] + 4 H+, proton [thylakoidLumen] + 2 Plastoquinol-9 [chloroplast]
   Genes: ATTanz_1_CG10500 and ATTanz_1_CG10930 and ATTanz_1_CG11360 and ATTanz_1_CG12230 and ATTanz_1_1G15490 and ATTanz_1_1G42390 and ATTanz_1_1G59910 and ATTanz_1_1G70640 and ATTanz_1_2G14190 and ATTanz_1_2G29960 and ATTanz_1_3G30260 and ATTanz_1_3G46540 and ATTanz_1_4G28350 and AtCg00070 and AtCg00080 and AtCg00220 and AtCg00270 and AtCg00300 and AtCg00550 and AtCg00560 and AtCg00570 and AtCg00580 and AtCg00690 and AtCg00700
   KEGG R09503; MetaNetX MNXR112923

2866. photosystem II, EC 1.10.3.9
   2 H2O, water [chloroplast] + 4 H+, proton [chloroplast] + 4 Photon [chloroplast] + 2 Plastoquinone-9 [chloroplast] + 0.00847227 prot_G00024 [chloroplast] + 0.00585607 prot_G00137 [chloroplast] + 0.00852701 prot_G00232 [chloroplast] + 0.0043989 prot_G00284 [chloroplast] + 0.00411388 prot_G00503 [chloroplast] + 0.00354605 prot_G00579 [chloroplast] + 0.0105973 prot_G00800 [chloroplast] + 0.00334461 prot_G00816 [chloroplast] + 0.00721216 prot_G01079 [chloroplast] + 0.0033811 prot_G01636 [chloroplast] + 0.0266649 prot_G01696 [chloroplast] + 0.0170967 prot_G01717 [chloroplast] + 0.0118793 prot_G01761 [chloroplast] + 0.0144323 prot_P56761 [chloroplast] + 0.00342562 prot_P56779 [chloroplast] + 0.00150243 prot_P56781 [chloroplast] + 0.0025454 prot_P56782 [chloroplast] + 0.00239724 prot_P56790 [chloroplast] + 0.00163125 prot_P60129 [chloroplast] + 0.00139477 prot_P61839 [chloroplast] + 0.00161446 prot_P62095 [chloroplast] + 0.00152104 prot_P62100 [chloroplast] + 0.00138054 prot_P62109 [chloroplast] + 0.00172321 prot_P62113 [chloroplast] -> O2, oxygen [chloroplast] + 4 H+, proton [thylakoidLumen] + 2 Plastoquinol-9 [chloroplast]
   Genes: ATTanz_1_CG10590 and ATTanz_1_CG11040 and ATTanz_1_CG11150 and ATTanz_1_CG12230 and ATTanz_1_1G15490 and ATTanz_1_1G42390 and ATTanz_1_1G59910 and ATTanz_1_1G70640 and ATTanz_1_2G14190 and ATTanz_1_2G29960 and ATTanz_1_3G30260 and ATTanz_1_3G46540 and ATTanz_1_4G28350 and AtCg00070 and AtCg00080 and AtCg00220 and AtCg00270 and AtCg00300 and AtCg00550 and AtCg00560 and AtCg00570 and AtCg00580 and AtCg00690 and AtCg00700
   KEGG R09503; MetaNetX MNXR112923

2867. photosystem II, EC 1.10.3.9
   2 H2O, water [chloroplast] + 4 H+, proton [chloroplast] + 4 Photon [chloroplast] + 2 Plastoquinone-9 [chloroplast] + 0.00847227 prot_G00024 [chloroplast] + 0.00585607 prot_G00137 [chloroplast] + 0.00852701 prot_G00232 [chloroplast] + 0.0043989 prot_G00284 [chloroplast] + 0.00411388 prot_G00503 [chloroplast] + 0.00354605 prot_G00579 [chloroplast] + 0.0105973 prot_G00800 [chloroplast] + 0.00334461 prot_G00816 [chloroplast] + 0.00721216 prot_G01079 [chloroplast] + 0.0170967 prot_G01601 [chloroplast] + 0.0266649 prot_G01696 [chloroplast] + 0.0033811 prot_G01740 [chloroplast] + 0.0118793 prot_G01761 [chloroplast] + 0.0144323 prot_P56761 [chloroplast] + 0.00342562 prot_P56779 [chloroplast] + 0.00150243 prot_P56781 [chloroplast] + 0.0025454 prot_P56782 [chloroplast] + 0.00239724 prot_P56790 [chloroplast] + 0.00163125 prot_P60129 [chloroplast] + 0.00139477 prot_P61839 [chloroplast] + 0.00161446 prot_P62095 [chloroplast] + 0.00152104 prot_P62100 [chloroplast] + 0.00138054 prot_P62109 [chloroplast] + 0.00172321 prot_P62113 [chloroplast] -> O2, oxygen [chloroplast] + 4 H+, proton [thylakoidLumen] + 2 Plastoquinol-9 [chloroplast]
   Genes: ATTanz_1_CG10590 and ATTanz_1_CG11030 and ATTanz_1_CG11160 and ATTanz_1_CG12230 and ATTanz_1_1G15490 and ATTanz_1_1G42390 and ATTanz_1_1G59910 and ATTanz_1_1G70640 and ATTanz_1_2G14190 and ATTanz_1_2G29960 and ATTanz_1_3G30260 and ATTanz_1_3G46540 and ATTanz_1_4G28350 and AtCg00070 and AtCg00080 and AtCg00220 and AtCg00270 and AtCg00300 and AtCg00550 and AtCg00560 and AtCg00570 and AtCg00580 and AtCg00690 and AtCg00700
   KEGG R09503; MetaNetX MNXR112923

2868. photosystem II, EC 1.10.3.9
   2 H2O, water [chloroplast] + 4 H+, proton [chloroplast] + 4 Photon [chloroplast] + 2 Plastoquinone-9 [chloroplast] + 0.00847227 prot_G00024 [chloroplast] + 0.00585607 prot_G00137 [chloroplast] + 0.00852701 prot_G00232 [chloroplast] + 0.0043989 prot_G00284 [chloroplast] + 0.00411388 prot_G00503 [chloroplast] + 0.00354605 prot_G00579 [chloroplast] + 0.00334461 prot_G00816 [chloroplast] + 0.00721216 prot_G01079 [chloroplast] + 0.0106338 prot_G01365 [chloroplast] + 0.0266649 prot_G01698 [chloroplast] + 0.0118793 prot_G01706 [chloroplast] + 0.0033811 prot_G01722 [chloroplast] + 0.0170967 prot_G01731 [chloroplast] + 0.0144323 prot_P56761 [chloroplast] + 0.00342562 prot_P56779 [chloroplast] + 0.00150243 prot_P56781 [chloroplast] + 0.0025454 prot_P56782 [chloroplast] + 0.00239724 prot_P56790 [chloroplast] + 0.00163125 prot_P60129 [chloroplast] + 0.00139477 prot_P61839 [chloroplast] + 0.00161446 prot_P62095 [chloroplast] + 0.00152104 prot_P62100 [chloroplast] + 0.00138054 prot_P62109 [chloroplast] + 0.00172321 prot_P62113 [chloroplast] -> O2, oxygen [chloroplast] + 4 H+, proton [thylakoidLumen] + 2 Plastoquinol-9 [chloroplast]
   Genes: ATTanz_1_CG10190 and ATTanz_1_CG10540 and ATTanz_1_CG11450 and ATTanz_1_CG11460 and ATTanz_1_1G15490 and ATTanz_1_1G42390 and ATTanz_1_1G59910 and ATTanz_1_1G70640 and ATTanz_1_2G14190 and ATTanz_1_2G29960 and ATTanz_1_3G30260 and ATTanz_1_4G28350 and ATTanz_1_5G66040 and AtCg00070 and AtCg00080 and AtCg00220 and AtCg00270 and AtCg00300 and AtCg00550 and AtCg00560 and AtCg00570 and AtCg00580 and AtCg00690 and AtCg00700
   KEGG R09503; MetaNetX MNXR112923

2869. photosystem II, EC 1.10.3.9
   2 H2O, water [chloroplast] + 4 H+, proton [chloroplast] + 4 Photon [chloroplast] + 2 Plastoquinone-9 [chloroplast] + 0.00847227 prot_G00024 [chloroplast] + 0.00585607 prot_G00137 [chloroplast] + 0.00852701 prot_G00232 [chloroplast] + 0.0043989 prot_G00284 [chloroplast] + 0.00411388 prot_G00503 [chloroplast] + 0.00354605 prot_G00579 [chloroplast] + 0.0105973 prot_G00800 [chloroplast] + 0.00334461 prot_G00816 [chloroplast] + 0.00721216 prot_G01079 [chloroplast] + 0.0033811 prot_G01568 [chloroplast] + 0.0170967 prot_G01673 [chloroplast] + 0.0266649 prot_G01696 [chloroplast] + 0.0118793 prot_G01761 [chloroplast] + 0.0144323 prot_P56761 [chloroplast] + 0.00342562 prot_P56779 [chloroplast] + 0.00150243 prot_P56781 [chloroplast] + 0.0025454 prot_P56782 [chloroplast] + 0.00239724 prot_P56790 [chloroplast] + 0.00163125 prot_P60129 [chloroplast] + 0.00139477 prot_P61839 [chloroplast] + 0.00161446 prot_P62095 [chloroplast] + 0.00152104 prot_P62100 [chloroplast] + 0.00138054 prot_P62109 [chloroplast] + 0.00172321 prot_P62113 [chloroplast] -> O2, oxygen [chloroplast] + 4 H+, proton [thylakoidLumen] + 2 Plastoquinol-9 [chloroplast]
   Genes: ATTanz_1_CG10590 and ATTanz_1_CG10940 and ATTanz_1_CG11250 and ATTanz_1_CG12230 and ATTanz_1_1G15490 and ATTanz_1_1G42390 and ATTanz_1_1G59910 and ATTanz_1_1G70640 and ATTanz_1_2G14190 and ATTanz_1_2G29960 and ATTanz_1_3G30260 and ATTanz_1_3G46540 and ATTanz_1_4G28350 and AtCg00070 and AtCg00080 and AtCg00220 and AtCg00270 and AtCg00300 and AtCg00550 and AtCg00560 and AtCg00570 and AtCg00580 and AtCg00690 and AtCg00700
   KEGG R09503; MetaNetX MNXR112923

Subsystem: Lightreactions